AGORA 1.03 Streptococcus sanguinis SK36: Tetrahydrobiopterin metabolism
Organism: Streptococcus sanguinis SK36
3 reactions and 2 genes.

1. 6, 7-Dihydropteridine Reductase, EC 1.5.1.34
   6,7-dihydrobiopterin + H+ + NADH -> NAD+ + 5,6,7,8-tetrahydrobiopterin  (cytosol)
   Genes: g.1182.peg.531

2. GTP Cyclohydrolase I, EC 3.5.4.16
   GTP + H2O -> 7,8-dihydroneopterin 3-triphosphate(4-) + Formate + H+  (cytosol)
   Genes: 388919.8.peg.175

3. NADPH:6, 7-Dihydropteridine Oxidoreductase Ec:1.5.1.34
   6,7-dihydrobiopterin + H+ + NADPH -> NADP+ + 5,6,7,8-tetrahydrobiopterin  (cytosol)
   Genes: g.1182.peg.531